Fatty acid metabolism - Bacillus licheniformis ATCC 14580
KEGG pathway bli01212
Organism: Bacillus licheniformis ATCC 14580 (Prokaryotes > Bacteria > Bacilli > Bacillus)
Genes are placed on KEGG's reference pathway by orthology. The organism may not use every step.
Class: Pathway map

[Fatty acid biosynthesis, elongation (module M00083, complete in this genome)]
1) Acetyl-[acyl-carrier protein] + Malonyl-[acyl-carrier protein] => Acetoacetyl-[acp]. Acetyl-[acyl-carrier protein] + Malonyl-[acyl-carrier protein] <=> Acetoacetyl-[acp] + CO2 + Acyl-carrier protein (R04355, EC 2.3.1.179). Catalysed by 3-oxoacyl-[acyl-carrier-protein] synthase II: fabF (BL03314).
2) Acetoacetyl-[acp] => (3R)-3-Hydroxybutanoyl-[acyl-carrier protein]. (3R)-3-Hydroxybutanoyl-[acyl-carrier protein] + NADP+ <=> Acetoacetyl-[acp] + NADPH + H+ (R04533, EC 1.1.1.100). Catalysed by 3-oxoacyl-[acyl-carrier protein] reductase: ytkK (BL00414), BL00743, ymfI (BL01199), yusR (BL01678), fabG (BL02315), BL02426, yvaG (BL03119), BL03573.
3) (3R)-3-Hydroxybutanoyl-[acyl-carrier protein] => But-2-enoyl-[acyl-carrier protein]. (3R)-3-Hydroxybutanoyl-[acyl-carrier protein] <=> But-2-enoyl-[acyl-carrier protein] + H2O (R04428, EC 4.2.1.59). Catalysed by 3-hydroxyacyl-[acyl-carrier-protein] dehydratase: fabZ (BL02496).
4) But-2-enoyl-[acyl-carrier protein] => Butyryl-[acp]. Butyryl-[acp] + NAD+ <=> But-2-enoyl-[acyl-carrier protein] + NADH + H+ (R04429, EC 1.3.1.9). Catalysed by enoyl-[acyl-carrier protein] reductase I: fabI (BL05113). Alternatively: Butyryl-[acp] + NADP+ <=> But-2-enoyl-[acyl-carrier protein] + NADPH + H+ (R04430, EC 1.3.1.10, 1.3.1.104). Catalysed by enoyl-[acyl-carrier protein] reductase I: fabI; enoyl-[acyl-carrier protein] reductase III: fabL (BL03039).
5) Butyryl-[acp] + Malonyl-[acyl-carrier protein] => 3-Oxohexanoyl-[acp]. Butyryl-[acp] + Malonyl-[acyl-carrier protein] <=> 3-Oxohexanoyl-[acp] + CO2 + Acyl-carrier protein (R04952, EC 2.3.1.179). Catalysed by 3-oxoacyl-[acyl-carrier-protein] synthase II: fabF.
6) 3-Oxohexanoyl-[acp] => (3R)-3-Hydroxyhexanoyl-[acyl-carrier protein]. (3R)-3-Hydroxyhexanoyl-[acyl-carrier protein] + NADP+ <=> 3-Oxohexanoyl-[acp] + NADPH + H+ (R04953, EC 1.1.1.100). Catalysed by 3-oxoacyl-[acyl-carrier protein] reductase: ytkK, BL00743, ymfI, yusR, fabG, BL02426, yvaG, BL03573.
7) (3R)-3-Hydroxyhexanoyl-[acyl-carrier protein] => trans-Hex-2-enoyl-[acp]. (3R)-3-Hydroxyhexanoyl-[acyl-carrier protein] <=> trans-Hex-2-enoyl-[acp] + H2O (R04954, EC 4.2.1.59). Catalysed by 3-hydroxyacyl-[acyl-carrier-protein] dehydratase: fabZ.
8) trans-Hex-2-enoyl-[acp] => Hexanoyl-[acp]. Hexanoyl-[acp] + NAD+ <=> trans-Hex-2-enoyl-[acp] + NADH + H+ (R04955, EC 1.3.1.9). Catalysed by enoyl-[acyl-carrier protein] reductase I: fabI. Alternatively: Hexanoyl-[acp] + NADP+ <=> trans-Hex-2-enoyl-[acp] + NADPH + H+ (R04956, EC 1.3.1.10, 1.3.1.104). Catalysed by enoyl-[acyl-carrier protein] reductase I: fabI; enoyl-[acyl-carrier protein] reductase III: fabL.
9) Hexanoyl-[acp] + Malonyl-[acyl-carrier protein] => 3-Oxooctanoyl-[acp]. Hexanoyl-[acp] + Malonyl-[acyl-carrier protein] <=> 3-Oxooctanoyl-[acp] + CO2 + Acyl-carrier protein (R04957, EC 2.3.1.179). Catalysed by 3-oxoacyl-[acyl-carrier-protein] synthase II: fabF.
10) 3-Oxooctanoyl-[acp] => (3R)-3-Hydroxyoctanoyl-[acyl-carrier protein]. (3R)-3-Hydroxyoctanoyl-[acyl-carrier protein] + NADP+ <=> 3-Oxooctanoyl-[acp] + NADPH + H+ (R04536, EC 1.1.1.100). Catalysed by 3-oxoacyl-[acyl-carrier protein] reductase: ytkK, BL00743, ymfI, yusR, fabG, BL02426, yvaG, BL03573.
11) (3R)-3-Hydroxyoctanoyl-[acyl-carrier protein] => trans-Oct-2-enoyl-[acp]. (3R)-3-Hydroxyoctanoyl-[acyl-carrier protein] <=> trans-Oct-2-enoyl-[acp] + H2O (R04537, EC 4.2.1.59). Catalysed by 3-hydroxyacyl-[acyl-carrier-protein] dehydratase: fabZ.
12) trans-Oct-2-enoyl-[acp] => Octanoyl-[acp]. Octanoyl-[acp] + NAD+ <=> trans-Oct-2-enoyl-[acp] + NADH + H+ (R04958, EC 1.3.1.9). Catalysed by enoyl-[acyl-carrier protein] reductase I: fabI. Alternatively: Octanoyl-[acp] + NADP+ <=> trans-Oct-2-enoyl-[acp] + NADPH + H+ (R04959, EC 1.3.1.10, 1.3.1.104). Catalysed by enoyl-[acyl-carrier protein] reductase I: fabI; enoyl-[acyl-carrier protein] reductase III: fabL.
13) Octanoyl-[acp] + Malonyl-[acyl-carrier protein] => 3-Oxodecanoyl-[acp]. Octanoyl-[acp] + Malonyl-[acyl-carrier protein] <=> 3-Oxodecanoyl-[acp] + CO2 + Acyl-carrier protein (R04960, EC 2.3.1.179). Catalysed by 3-oxoacyl-[acyl-carrier-protein] synthase II: fabF.
14) 3-Oxodecanoyl-[acp] => (3R)-3-Hydroxydecanoyl-[acyl-carrier protein]. (3R)-3-Hydroxydecanoyl-[acyl-carrier protein] + NADP+ <=> 3-Oxodecanoyl-[acp] + NADPH (R04534, EC 1.1.1.100). Catalysed by 3-oxoacyl-[acyl-carrier protein] reductase: ytkK, BL00743, ymfI, yusR, fabG, BL02426, yvaG, BL03573.
15) (3R)-3-Hydroxydecanoyl-[acyl-carrier protein] => trans-Dec-2-enoyl-[acp]. (3R)-3-Hydroxydecanoyl-[acyl-carrier protein] <=> trans-Dec-2-enoyl-[acp] + H2O (R04535, EC 4.2.1.59). Catalysed by 3-hydroxyacyl-[acyl-carrier-protein] dehydratase: fabZ.
16) trans-Dec-2-enoyl-[acp] => Decanoyl-[acp]. Decanoyl-[acp] + NAD+ <=> trans-Dec-2-enoyl-[acp] + NADH + H+ (R04961, EC 1.3.1.9). Catalysed by enoyl-[acyl-carrier protein] reductase I: fabI. Alternatively: Decanoyl-[acp] + NADP+ <=> trans-Dec-2-enoyl-[acp] + NADPH + H+ (R04962, EC 1.3.1.10, 1.3.1.104). Catalysed by enoyl-[acyl-carrier protein] reductase I: fabI; enoyl-[acyl-carrier protein] reductase III: fabL.
17) Decanoyl-[acp] + Malonyl-[acyl-carrier protein] => 3-Oxododecanoyl-[acp]. Decanoyl-[acp] + Malonyl-[acyl-carrier protein] <=> 3-Oxododecanoyl-[acp] + CO2 + Acyl-carrier protein (R04963, EC 2.3.1.179). Catalysed by 3-oxoacyl-[acyl-carrier-protein] synthase II: fabF.
18) 3-Oxododecanoyl-[acp] => (3R)-3-Hydroxydodecanoyl-[acyl-carrier protein]. (3R)-3-Hydroxydodecanoyl-[acyl-carrier protein] + NADP+ <=> 3-Oxododecanoyl-[acp] + NADPH + H+ (R04964, EC 1.1.1.100). Catalysed by 3-oxoacyl-[acyl-carrier protein] reductase: ytkK, BL00743, ymfI, yusR, fabG, BL02426, yvaG, BL03573.
19) (3R)-3-Hydroxydodecanoyl-[acyl-carrier protein] => trans-Dodec-2-enoyl-[acp]. (3R)-3-Hydroxydodecanoyl-[acyl-carrier protein] <=> trans-Dodec-2-enoyl-[acp] + H2O (R04965, EC 4.2.1.59). Catalysed by 3-hydroxyacyl-[acyl-carrier-protein] dehydratase: fabZ.
20) trans-Dodec-2-enoyl-[acp] => Dodecanoyl-[acyl-carrier protein]. Dodecanoyl-[acyl-carrier protein] + NAD+ <=> trans-Dodec-2-enoyl-[acp] + NADH + H+ (R04724, EC 1.3.1.9). Catalysed by enoyl-[acyl-carrier protein] reductase I: fabI. Alternatively: Dodecanoyl-[acyl-carrier protein] + NADP+ <=> trans-Dodec-2-enoyl-[acp] + NADPH + H+ (R04725, EC 1.3.1.10, 1.3.1.104). Catalysed by enoyl-[acyl-carrier protein] reductase I: fabI; enoyl-[acyl-carrier protein] reductase III: fabL.
21) Dodecanoyl-[acyl-carrier protein] + Malonyl-[acyl-carrier protein] => 3-Oxotetradecanoyl-[acp]. Dodecanoyl-[acyl-carrier protein] + Malonyl-[acyl-carrier protein] <=> 3-Oxotetradecanoyl-[acp] + CO2 + Acyl-carrier protein (R04726, EC 2.3.1.179). Catalysed by 3-oxoacyl-[acyl-carrier-protein] synthase II: fabF.
22) 3-Oxotetradecanoyl-[acp] => (3R)-3-Hydroxytetradecanoyl-[acyl-carrier protein]. (3R)-3-Hydroxytetradecanoyl-[acyl-carrier protein] + NADP+ <=> 3-Oxotetradecanoyl-[acp] + NADPH + H+ (R04566, EC 1.1.1.100). Catalysed by 3-oxoacyl-[acyl-carrier protein] reductase: ytkK, BL00743, ymfI, yusR, fabG, BL02426, yvaG, BL03573.
23) (3R)-3-Hydroxytetradecanoyl-[acyl-carrier protein] => trans-Tetradec-2-enoyl-[acp]. (3R)-3-Hydroxytetradecanoyl-[acyl-carrier protein] <=> trans-Tetradec-2-enoyl-[acp] + H2O (R04568, EC 4.2.1.59). Catalysed by 3-hydroxyacyl-[acyl-carrier-protein] dehydratase: fabZ.
24) trans-Tetradec-2-enoyl-[acp] => Tetradecanoyl-[acp]. Tetradecanoyl-[acp] + NAD+ <=> trans-Tetradec-2-enoyl-[acp] + NADH + H+ (R04966, EC 1.3.1.9). Catalysed by enoyl-[acyl-carrier protein] reductase I: fabI. Alternatively: Tetradecanoyl-[acp] + NADP+ <=> trans-Tetradec-2-enoyl-[acp] + NADPH + H+ (R04967, EC 1.3.1.10, 1.3.1.104). Catalysed by enoyl-[acyl-carrier protein] reductase I: fabI; enoyl-[acyl-carrier protein] reductase III: fabL.
25) Tetradecanoyl-[acp] + Malonyl-[acyl-carrier protein] => 3-Oxohexadecanoyl-[acp]. Tetradecanoyl-[acp] + Malonyl-[acyl-carrier protein] <=> 3-Oxohexadecanoyl-[acp] + CO2 + Acyl-carrier protein (R04968, EC 2.3.1.179). Catalysed by 3-oxoacyl-[acyl-carrier-protein] synthase II: fabF.
26) 3-Oxohexadecanoyl-[acp] => (3R)-3-Hydroxypalmitoyl-[acyl-carrier protein]. (3R)-3-Hydroxypalmitoyl-[acyl-carrier protein] + NADP+ <=> 3-Oxohexadecanoyl-[acp] + NADPH + H+ (R04543, EC 1.1.1.100). Catalysed by 3-oxoacyl-[acyl-carrier protein] reductase: ytkK, BL00743, ymfI, yusR, fabG, BL02426, yvaG, BL03573.
27) (3R)-3-Hydroxypalmitoyl-[acyl-carrier protein] => trans-Hexadec-2-enoyl-[acp]. (3R)-3-Hydroxypalmitoyl-[acyl-carrier protein] <=> trans-Hexadec-2-enoyl-[acp] + H2O (R04544, EC 4.2.1.59). Catalysed by 3-hydroxyacyl-[acyl-carrier-protein] dehydratase: fabZ.
28) trans-Hexadec-2-enoyl-[acp] => Hexadecanoyl-[acp]. Hexadecanoyl-[acp] + NAD+ <=> trans-Hexadec-2-enoyl-[acp] + NADH + H+ (R04969, EC 1.3.1.9). Catalysed by enoyl-[acyl-carrier protein] reductase I: fabI. Alternatively: Hexadecanoyl-[acp] + NADP+ <=> trans-Hexadec-2-enoyl-[acp] + NADPH + H+ (R04970, EC 1.3.1.10, 1.3.1.104). Catalysed by enoyl-[acyl-carrier protein] reductase I: fabI; enoyl-[acyl-carrier protein] reductase III: fabL.

[Fatty acid biosynthesis, initiation (module M00082, complete in this genome)]
1) Acetyl-CoA => Malonyl-CoA. ATP + Acetyl-CoA + HCO3- <=> ADP + Orthophosphate + Malonyl-CoA (R00742, EC 6.4.1.2). Catalysed by acetyl-CoA carboxylase, biotin carboxylase subunit: accC (BL01530), yngH (BL01988); acetyl-CoA carboxylase carboxyl transferase subunit alpha: accA (BL00404); acetyl-CoA carboxylase carboxyl transferase subunit beta: accD (BL00405); acetyl-CoA carboxylase biotin carboxyl carrier protein: accB (BL01531), BL01989.
2) Malonyl-CoA => Malonyl-[acyl-carrier protein]. Malonyl-CoA + Acyl-carrier protein <=> CoA + Malonyl-[acyl-carrier protein] (R01626, EC 2.3.1.39). Catalysed by [acyl-carrier-protein] S-malonyltransferase: fabD (BL02314).
3) From the substrate of step 1: Acetyl-CoA => Acetyl-[acyl-carrier protein]. Reaction R01624. No gene is listed for this step.
4) Acetyl-[acyl-carrier protein] + Malonyl-[acyl-carrier protein] => Acetoacetyl-[acp]. Reaction R04355 (fabF), as in step 1 of module M00083.
  Alternative to steps 3-4: Acetyl-CoA + Malonyl-[acyl-carrier protein] => Acetoacetyl-[acp]. Acetyl-CoA + Malonyl-[acyl-carrier protein] <=> Acetoacetyl-[acp] + CoA + CO2 (R10707, EC 2.3.1.180). Catalysed by 3-oxoacyl-[acyl-carrier-protein] synthase III: fabHB (BL01107), fabHA (BL03313).

[beta-Oxidation (module M00087, partly present)]
1) Palmitoyl-CoA => trans-Hexadec-2-enoyl-CoA. Reaction R01279. No gene is listed for this step.
2) trans-Hexadec-2-enoyl-CoA <=> (S)-3-Hydroxyhexadecanoyl-CoA. (S)-3-Hydroxyhexadecanoyl-CoA <=> trans-Hexadec-2-enoyl-CoA + H2O (R04738, EC 4.2.1.17). Catalysed by enoyl-CoA hydratase: ysiB (BL00329).
3) (S)-3-Hydroxyhexadecanoyl-CoA <=> 3-Oxopalmitoyl-CoA. (S)-3-Hydroxyhexadecanoyl-CoA + NAD+ <=> 3-Oxopalmitoyl-CoA + NADH + H+ (R04737, EC 1.1.1.35). Catalysed by 3-hydroxyacyl-CoA dehydrogenase: yusL (BL02180).
4) 3-Oxopalmitoyl-CoA <=> Tetradecanoyl-CoA + Acetyl-CoA. Tetradecanoyl-CoA + Acetyl-CoA <=> CoA + 3-Oxopalmitoyl-CoA (R03991, EC 2.3.1.16). Catalysed by acetyl-CoA acyltransferase: yusK (BL02179).
5) Tetradecanoyl-CoA => trans-Tetradec-2-enoyl-CoA. Reaction R03990. No gene is listed for this step.
6) trans-Tetradec-2-enoyl-CoA <=> (S)-3-Hydroxytetradecanoyl-CoA. (S)-3-Hydroxytetradecanoyl-CoA <=> trans-Tetradec-2-enoyl-CoA + H2O (R04740, EC 4.2.1.17). Catalysed by enoyl-CoA hydratase: ysiB.
7) (S)-3-Hydroxytetradecanoyl-CoA <=> 3-Oxotetradecanoyl-CoA. (S)-3-Hydroxytetradecanoyl-CoA + NAD+ <=> 3-Oxotetradecanoyl-CoA + NADH (R04739, EC 1.1.1.35). Catalysed by 3-hydroxyacyl-CoA dehydrogenase: yusL.
8) 3-Oxotetradecanoyl-CoA <=> Lauroyl-CoA + Acetyl-CoA. Lauroyl-CoA + Acetyl-CoA <=> CoA + 3-Oxotetradecanoyl-CoA (R03858, EC 2.3.1.16). Catalysed by acetyl-CoA acyltransferase: yusK.
9) Lauroyl-CoA => 2-trans-Dodecenoyl-CoA. Reaction R03857. No gene is listed for this step.
10) 2-trans-Dodecenoyl-CoA <=> (S)-3-Hydroxydodecanoyl-CoA. (S)-3-Hydroxydodecanoyl-CoA <=> 2-trans-Dodecenoyl-CoA + H2O (R04170, EC 4.2.1.17). Catalysed by enoyl-CoA hydratase: ysiB.
11) (S)-3-Hydroxydodecanoyl-CoA <=> 3-Oxododecanoyl-CoA. (S)-3-Hydroxydodecanoyl-CoA + NAD+ <=> 3-Oxododecanoyl-CoA + NADH + H+ (R04741, EC 1.1.1.35). Catalysed by 3-hydroxyacyl-CoA dehydrogenase: yusL.
12) 3-Oxododecanoyl-CoA <=> Decanoyl-CoA + Acetyl-CoA. Decanoyl-CoA + Acetyl-CoA <=> CoA + 3-Oxododecanoyl-CoA (R04742, EC 2.3.1.16). Catalysed by acetyl-CoA acyltransferase: yusK.
13) Decanoyl-CoA => trans-Dec-2-enoyl-CoA. Reaction R04754. No gene is listed for this step.
14) trans-Dec-2-enoyl-CoA <=> (S)-Hydroxydecanoyl-CoA. (S)-Hydroxydecanoyl-CoA <=> trans-Dec-2-enoyl-CoA + H2O (R04744, EC 4.2.1.17). Catalysed by enoyl-CoA hydratase: ysiB.
15) (S)-Hydroxydecanoyl-CoA <=> 3-Oxodecanoyl-CoA. (S)-Hydroxydecanoyl-CoA + NAD+ <=> 3-Oxodecanoyl-CoA + NADH + H+ (R04743, EC 1.1.1.35). Catalysed by 3-hydroxyacyl-CoA dehydrogenase: yusL.
16) 3-Oxodecanoyl-CoA <=> Octanoyl-CoA + Acetyl-CoA. Octanoyl-CoA + Acetyl-CoA <=> CoA + 3-Oxodecanoyl-CoA (R03778, EC 2.3.1.16). Catalysed by acetyl-CoA acyltransferase: yusK.
17) Octanoyl-CoA => trans-Oct-2-enoyl-CoA. Reaction R03777. No gene is listed for this step.
18) trans-Oct-2-enoyl-CoA <=> (S)-3-Hydroxyoctanoyl-CoA. (S)-3-Hydroxyoctanoyl-CoA <=> trans-Oct-2-enoyl-CoA + H2O (R04746, EC 4.2.1.17). Catalysed by enoyl-CoA hydratase: ysiB.
19) (S)-3-Hydroxyoctanoyl-CoA <=> 3-Oxooctanoyl-CoA. (S)-3-Hydroxyoctanoyl-CoA + NAD+ <=> 3-Oxooctanoyl-CoA + NADH + H+ (R04745, EC 1.1.1.35). Catalysed by 3-hydroxyacyl-CoA dehydrogenase: yusL.
20) 3-Oxooctanoyl-CoA <=> Hexanoyl-CoA + Acetyl-CoA. Hexanoyl-CoA + Acetyl-CoA <=> CoA + 3-Oxooctanoyl-CoA (R04747, EC 2.3.1.16). Catalysed by acetyl-CoA acyltransferase: yusK.
21) Hexanoyl-CoA => trans-Hex-2-enoyl-CoA. Hexanoyl-CoA + FAD <=> trans-Hex-2-enoyl-CoA + FADH2 (R04751, EC 1.3.8.1). Catalysed by butyryl-CoA dehydrogenase: acdA (BL03928).
22) trans-Hex-2-enoyl-CoA <=> (S)-Hydroxyhexanoyl-CoA. Reaction R04749. No gene is listed for this step.
23) (S)-Hydroxyhexanoyl-CoA <=> 3-Oxohexanoyl-CoA. (S)-Hydroxyhexanoyl-CoA + NAD+ <=> 3-Oxohexanoyl-CoA + NADH + H+ (R04748, EC 1.1.1.35). Catalysed by 3-hydroxyacyl-CoA dehydrogenase: yusL.
24) 3-Oxohexanoyl-CoA <=> Butanoyl-CoA + Acetyl-CoA. Acetyl-CoA + Butanoyl-CoA <=> CoA + 3-Oxohexanoyl-CoA (R01177, EC 2.3.1.16, 2.3.1.9). Catalysed by acetyl-CoA C-acetyltransferase: mmgA (BL03925); acetyl-CoA acyltransferase: yusK.
25) Butanoyl-CoA <=> Crotonoyl-CoA. Butanoyl-CoA + FAD <=> FADH2 + Crotonoyl-CoA (R01175, EC 1.3.8.1). Catalysed by butyryl-CoA dehydrogenase: acdA.
26) Crotonoyl-CoA <=> (S)-3-Hydroxybutanoyl-CoA. (S)-3-Hydroxybutanoyl-CoA <=> Crotonoyl-CoA + H2O (R03026, EC 4.2.1.17). Catalysed by enoyl-CoA hydratase: ysiB.
27) (S)-3-Hydroxybutanoyl-CoA <=> Acetoacetyl-CoA. (S)-3-Hydroxybutanoyl-CoA + NAD+ <=> Acetoacetyl-CoA + NADH + H+ (R01975, EC 1.1.1.35). Catalysed by 3-hydroxyacyl-CoA dehydrogenase: yusL.
28) Acetoacetyl-CoA <=> Acetyl-CoA. 2 Acetyl-CoA <=> CoA + Acetoacetyl-CoA (R00238, EC 2.3.1.16, 2.3.1.9). Catalysed by acetyl-CoA C-acetyltransferase: mmgA; acetyl-CoA acyltransferase: yusK.

[Further reactions]
  Hexadecanoic acid => Palmitoyl-CoA. ATP + Hexadecanoic acid + CoA <=> AMP + Palmitoyl-CoA + Diphosphate (R01280, EC 6.2.1.3). Catalysed by long-chain-fatty-acid---CoA ligase: lcfA (BL00331), yhfL (BL01080), yngIA (BL01325).
  Hexadecanoyl-[acp] => 3-Oxostearoyl-[acp]. Hexadecanoyl-[acp] + Malonyl-[acyl-carrier protein] <=> 3-Oxostearoyl-[acp] + Acyl-carrier protein + CO2 (R07762, EC 2.3.1.179). Catalysed by 3-oxoacyl-[acyl-carrier-protein] synthase II: fabF.
  3-Oxostearoyl-[acp] => (3R)-3-Hydroxyoctadecanoyl-[acyl-carrier protein]. 3-Oxostearoyl-[acp] + NADPH + H+ <=> (3R)-3-Hydroxyoctadecanoyl-[acyl-carrier protein] + NADP+ (R07763, EC 1.1.1.100). Catalysed by 3-oxoacyl-[acyl-carrier protein] reductase: ytkK, BL00743, ymfI, yusR, fabG, BL02426, yvaG, BL03573.
  (3R)-3-Hydroxyoctadecanoyl-[acyl-carrier protein] => (2E)-Octadecenoyl-[acp]. (3R)-3-Hydroxyoctadecanoyl-[acyl-carrier protein] <=> (2E)-Octadecenoyl-[acp] + H2O (R07764, EC 2.3.1.-, 4.2.1.-). Catalysed by 3-hydroxyacyl-[acyl-carrier-protein] dehydratase: fabZ.
  (2E)-Octadecenoyl-[acp] => Octadecanoyl-[acyl-carrier protein]. (2E)-Octadecenoyl-[acp] + NADH + H+ <=> Octadecanoyl-[acyl-carrier protein] + NAD+ (R07765, EC 1.3.1.9). Catalysed by enoyl-[acyl-carrier protein] reductase I: fabI.

[Modules complete in this genome]
  beta-Oxidation, acyl-CoA synthesis (M00086)
  Fatty acid biosynthesis, initiation (M00082)
  Fatty acid biosynthesis, elongation (M00083)
